Oxidative Phosphorylation in an organism or community that the file does not name
Subsystem of 364_or_mb1_mdr_rdr_dp_mb2_lib_bz_fix (JorgeAEP/JorgeEspejel_MasterThesis), a genome-scale metabolic model of an organism or community that the file does not name. It holds 26 reactions and 56 genes.
The model file names no subsystems; reactions are grouped by the subsystem or pathway that their identifiers have in BiGG, VMH, KEGG or MetaCyc, so a group may be only a fragment of its pathway.

1. ATP synthase (four protons for one ATP) (periplasm) (ATPS4rpp), EC 3.6.3.14
   ADP [cytosol] + 4 H+ [periplasm] + Phosphate [cytosol] <=> ATP [cytosol] + H2O [cytosol] + 3 H+ [cytosol]
   Genes: (POLKBP_02929 and POLKBP_02930 and POLKBP_02931 and POLKBP_02932 and POLKBP_02934 and POLKBP_02936) or (POLKBP_01774 and POLKBP_02930 and POLKBP_02931 and POLKBP_02932 and POLKBP_02933 and POLKBP_02934 and POLKBP_02936) or (POLKBP_02929 and POLKBP_02930 and POLKBP_02931 and POLKBP_02932 and POLKBP_02933 and POLKBP_02934 and POLKBP_02936) or (POLKBP_02929 and POLKBP_02930 and POLKBP_02931 and POLKBP_02932 and POLKBP_02933 and POLKBP_02935 and POLKBP_02936)

2. Cytochrome oxidase bd (ubiquinol-8: 2 protons) (CYTBD)
   2 H+ [cytosol] + 0.5 O2 [cytosol] + Ubiquinol-8 [cytosol] => H2O [cytosol] + 2 H+ [extracellular space] + Ubiquinone-8 [cytosol]
   Genes: (POLKBP_00812 and POLKBP_00813 and POLKBP_02098 and POLKBP_02099) or (POLKBP_00812 and POLKBP_00813 and POLKBP_03312 and POLKBP_03313)

3. Cytochrome oxidase bd (ubiquinol-8: 2 protons) (periplasm) (CYTBDpp)
   2 H+ [cytosol] + 0.5 O2 [cytosol] + Ubiquinol-8 [cytosol] => H2O [cytosol] + 2 H+ [periplasm] + Ubiquinone-8 [cytosol]
   Genes: POLKBP_02099 or (POLKBP_02098 and POLKBP_02099) or (POLKBP_03312 and POLKBP_03313) or (POLKBP_02098 and POLKBP_02099 and POLKBP_02100)

4. Cytochrome oxidase bo3 (ubiquinol-8: 4 protons) (periplasm) (CYTBO3_4pp)
   4 H+ [cytosol] + 0.5 O2 [cytosol] + Ubiquinol-8 [cytosol] => H2O [cytosol] + 4 H+ [periplasm] + Ubiquinone-8 [cytosol]
   Genes: (POLKBP_00812 and POLKBP_00813 and POLKBP_00814) or (POLKBP_00812 and POLKBP_00813 and POLKBP_00814 and POLKBP_00815)

5. Glycerol-3-phosphate dehydrogenase (ubiquinone-8) (G3PD5)
   Glycerol 3-phosphate + Ubiquinone-8 => Dihydroxyacetone phosphate + Ubiquinol-8  (cytosol)
   Genes: POLKBP_02944

6. Glucose dehydrogenase (ubiquinone-8 as acceptor) (periplasm) (GLCDpp)
   D-Glucose [periplasm] + H2O [periplasm] + Ubiquinone-8 [cytosol] => D-Gluconate [periplasm] + H+ [periplasm] + Ubiquinol-8 [cytosol]
   Genes: POLKBP_00041 or POLKBP_01968

7. D-lactate dehydrogenase (LDH_D2)
   D-Lactate + Ubiquinone-8 => Pyruvate + Ubiquinol-8  (cytosol)

8. Pyruvate oxidase (POX)
   H2O + Pyruvate + Ubiquinone-8 => Acetate + CO2 + Ubiquinol-8  (cytosol)
   Genes: POLKBP_02571

9. L-Lactate dehydrogenase (ubiquinone) (L_LACD2), EC 1.1.2.3
   L-Lactate + Ubiquinone-8 => Pyruvate + Ubiquinol-8  (cytosol)
   Genes: POLKBP_01824

10. NADH dehydrogenase (ubiquinone-8 & 3 protons) (periplasm) (NADH16pp), EC 1.6.5.3
   4 H+ [cytosol] + NADH [cytosol] + Ubiquinone-8 [cytosol] => 3 H+ [periplasm] + NAD+ [cytosol] + Ubiquinol-8 [cytosol]
   Genes: POLKBP_02225

11. NADH dehydrogenase (ubiquinone-8 ) (NADH5)
   H+ + NADH + Ubiquinone-8 => NAD+ + Ubiquinol-8  (cytosol)
   Genes: POLKBP_00390 or POLKBP_02219 or POLKBP_02223 or POLKBP_03026 or POLKBP_03065

12. NADH dehydrogenase (demethylmenaquinone-8 & 0 protons) (NADH9)
   2-Demethylmenaquinone 8 + H+ + NADH => 2-Demethylmenaquinol 8 + NAD+  (cytosol)
   Genes: POLKBP_00390 or POLKBP_02223 or POLKBP_03065 or (POLKBP_02225 and POLKBP_02227)

13. NADPH Quinone Reductase (Ubiquinone-8) (NADPHQR2)
   H+ + NADPH + Ubiquinone-8 => NADP+ + Ubiquinol-8  (cytosol)
   Genes: POLKBP_01649 or POLKBP_03065 or POLKBP_03429

14. NAD transhydrogenase (NADTRHD), EC 1.6.1.1, 1.6.1.2, 1.6.1.3
   NAD+ + NADPH => NADH + NADP+  (cytosol)
   Genes: POLKBP_00378 and POLKBP_00382 and POLKBP_00383

15. Nitrite Reductase (NADH) (NTRIR2x), EC 1.7.1.15, 1.7.1.4
   5 H+ + 3 NADH + Nitrite => 2 H2O + 3 NAD+ + Ammonium  (cytosol)
   Genes: POLKBP_03128

16. Polyphosphate kinase (PPK)
   ATP + Phosphate => ADP + Diphosphate  (cytosol)
   Genes: POLKBP_00393 or POLKBP_00490

17. Polyphosphate kinase (PPK2)
   ATP + Diphosphate => ADP + Inorganic triphosphate  (cytosol)
   Genes: POLKBP_00393 or POLKBP_00490

18. Succinate dehyrdogenase (SUCD4)
   FADH2 + Ubiquinone-8 => FAD + Ubiquinol-8  (cytosol)
   Genes: POLKBP_00201 and POLKBP_00202 and POLKBP_03656

19. Thioredoxin reductase (NADPH) (TRDR), EC 1.6.4.5, 1.8.1.9
   H+ + NADPH + Oxidized thioredoxin => NADP+ + Reduced thioredoxin  (cytosol)
   Genes: POLKBP_00392 or POLKBP_01461 or POLKBP_01761 or POLKBP_01917 or POLKBP_02317 or POLKBP_03280 or (POLKBP_01461 and POLKBP_03037) or (POLKBP_01461 and POLKBP_03089)

20. Ubiquinol   cytochrome c reductase (CYO1_KT)
   Ubiquinol-8 [cytosol] + 2 Ferricytochrome c C42H52FeN8O6S2 [cytosol] => Ubiquinone-8 [cytosol] + 2 H+ [periplasm] + 2 Ferrocytochrome c C42H53FeN8O6S2 [cytosol]
   Genes: POLKBP_01017 and POLKBP_01018 and POLKBP_01019

21. Cytochrome c oxidase aa3  2 protons1 electron    periplasm (CYO1b)
   2 Ferrocytochrome c C42H53FeN8O6S2 + 0.5 O2 + 2 H+ => 2 Ferricytochrome c C42H52FeN8O6S2 + H2O  (cytosol)
   Genes: POLKBP_00017 and POLKBP_00018 and POLKBP_00020 and POLKBP_00021

22. Cytochrome oxidase bd (menaquinol-8: 2 protons) (periplasm) (CYTBD2pp)
   2 H+ [cytosol] + Menaquinol 8 [cytosol] + 0.5 O2 [cytosol] => H2O [cytosol] + 2 H+ [periplasm] + Menaquinone 8 [cytosol]
   Genes: POLKBP_02099 or (POLKBP_02098 and POLKBP_02099)

23. L-Lactate dehydrogenase (menaquinone) (L_LACD3), EC 1.1.2.3
   L-Lactate + Menaquinone 8 => Menaquinol 8 + Pyruvate  (cytosol)
   Genes: POLKBP_01824

24. Quinol monooxygenase (menaquinol 8) (QMO3)
   Menaquinol 8 + 2 O2 => 2 H+ + Menaquinone 8 + 2 Superoxide anion  (cytosol)

25. NADH dehydrogenase (menaquinone-8 & 0 protons) (NADH10)
   H+ + Menaquinone 8 + NADH => Menaquinol 8 + NAD+  (cytosol)
   Genes: POLKBP_00390 or POLKBP_02223 or POLKBP_03065 or (POLKBP_02225 and POLKBP_02227)

26. NADPH Quinone Reductase (Menaquinone-8) (NADPHQR3)
   H+ + Menaquinone 8 + NADPH => Menaquinol 8 + NADP+  (cytosol)
   Genes: POLKBP_00390